49688 (SBRG/Pseudomonas_putida_GEMs): Lysine metabolism
Organism: an organism or community that the file does not name
20 reactions and 17 genes.
The model file names no subsystems; reactions are grouped by the subsystem or pathway that their identifiers have in BiGG, VMH, KEGG or MetaCyc, so a group may be only a fragment of its pathway.

- 1,5-Diaminopentane + 2-Oxoglutarate → L-Glutamate + H2O + H+ + Piperideine in the cytosol. Cadaverine aminotranferase, no gene assigned.
- 5-Aminopentanoate + 2-Oxoglutarate ⇌ L-Glutamate + 5-Oxopentanoate in the cytosol. 5 aminopentanoate2 oxoglutarate aminotransferase (EC 2.6.1.48), encoded by PP_0214.
- H2O + NAD+ + 5-Oxopentanoate ⇌ Glutarate + 2 H+ + NADH in the cytosol. glutarate semialdehydeNAD oxidoreductase (EC 1.2.1.20), encoded by PP_0213.
- ATP + CoA + Glutarate → ADP + Glutaryl-CoA mitochondria + Phosphate in the cytosol. glutaryl CoA synthetase (EC 6.2.1.6), no gene assigned.
- FAD + Glutaryl-CoA mitochondria + H+ → Crotonoyl-CoA + CO2 + FADH2 in the cytosol. glutaryl CoA dehydrogenase citosol (EC 1.3.99.7), encoded by PP_0158.
- 2-Oxoglutarate + Glutarate + O2 → (S)-2-Hydroxyglutarate + CO2 + Succinate in the cytosol. glutarate hydroxylase, encoded by PP_2909.
- 2 H2O + NAD+ + Piperideine → 5-Aminopentanoate + H+ + NADH in the cytosol. Piperideine dehydrogenase (EC 1.5.1), no gene assigned.
- L-Lysine + O2 → 5-Aminopentanamide + CO2 + H2O + H+ in the cytosol. lysine oxygenase (EC 1.13.12.2), encoded by PP_0383.
- 5-Aminopentanamide + H2O + H+ → 5-Aminopentanoate + Ammonium in the cytosol. 5 aminopentanamide amidohydrolase (EC 3.5.1.30), encoded by PP_0382.
- L-Lysine ⇌ D-Lysine in the cytosol. lysine racemase (EC 5.1.1.5, 5.1.1.9), encoded by PP_3722.
- FAD + H2O + D-Lysine → 6-Amino-2-oxohexanoate + FADH2 + Ammonium in the cytosol. D Amino acid dehydrogenase (EC 1.4.99.1), encoded by PP_3596 or PP_5270 or PP_2246.
- 6-Amino-2-oxohexanoate ⇌ Delta1-Piperideine-2-carboxylate + H2O in the cytosol. 6 Amino 2 oxohexanoate cyclation, encoded by PP_s0001.
- Delta1-Piperideine-2-carboxylate + H+ + NADPH → L-pipecolic acid; piperidine-2-carboxylic acid + NADP+ in the cytosol. L PipecolateNADP 2 oxidoreductase (EC 1.5.1.21), encoded by PP_3591.
- L-pipecolic acid; piperidine-2-carboxylic acid + O2 → Hydrogen peroxide + H+ + 2,3,4,5-Tetrahydropyridine-2-carboxylate in the cytosol. L Pipecolateoxygen 1 6 oxidoreductase (EC 1.5.3.7), encoded by PP_5257. MetaNetX MNXR101132.
- H2O + H+ + 2,3,4,5-Tetrahydropyridine-2-carboxylate ⇌ L 2 Aminoadipate 6 semialdehyde in the cytosol. 2 Aminoadipate 6 semialdehyde (EC 1.2.1.31, 1.4.1.18), encoded by PP_s0001. MetaNetX MNXR95152.
- L 2 Aminoadipate 6 semialdehyde + H2O + NAD+ → L 2 Aminoadipate + 2 H+ + NADH in the cytosol. L aminoadipate semialdehyde dehydrogenase NADH (EC 1.2.1.31), encoded by PP_5258.
- 2-Oxoglutarate + D-Lysine ⇌ 6-Amino-2-oxohexanoate + D-Glutamate in the cytosol. D Lysine2 oxoglutarate aminotransferase, encoded by PP_3590.
- D-Lysine + Pyruvate ⇌ 6-Amino-2-oxohexanoate + D-Alanine in the cytosol. D Lysinepyruvate aminotransferase, encoded by PP_3590.
- 2 Oxoadipate + H+ + Lipoamide → S-Glutaryldihydrolipoamide + CO2 in the cytosol. 2 Oxoadipatelipoamde 2 oxidoreductase decarboxylating and acceptor succinylating (EC 1.2.4.2), encoded by PP_4188.
- S-Glutaryldihydrolipoamide + CoA → Dihydrolipoamide + Glutaryl-CoA mitochondria in the cytosol. Glutaryl CoAdihydrolipoamide S succinyltransferase (EC 2.3.1.61), encoded by PP_4189.